1737424.0 (lanl/friendlyNets): beta-Alanine metabolism
Organism: Blautia massiliensis (ex Durand et al. 2017)
3 reactions and 3 genes.
The model file names no subsystems; reactions are grouped by the subsystem or pathway that their identifiers have in BiGG, VMH, KEGG or MetaCyc, so a group may be only a fragment of its pathway.

- L-Aspartate + H+ -> beta-Alanine + CO2 in the cytosol. L-aspartate 1-carboxy-lyase (beta-alanine-forming) (EC 4.1.1.11, 4.1.1.15), encoded by UEA28339.1.
- NADH + 2 H+ + beta-Alanine <-> 3-Aminopropanal + H2O + NAD in the cytosol. 3-aminopropanal:NAD+ oxidoreductase (EC 1.2.1.-, 1.2.1.19, 1.2.1.3), encoded by UEA29529.1.
- ATP + beta-Alanine + Pantoate -> PPi + AMP + 2 H+ + PAN in the cytosol. (R)-Pantoate:beta-alanine ligase (AMP-forming) (EC 6.3.2.1), encoded by UEA28338.1.